Cardiolipin Biosynthesis CL(18:4(6Z,9Z,12Z,15Z)/16:0/14:0/16:0) (SMP0219048)

Organism: Homo sapiens
Category: Metabolite Pathway / Metabolic

Description
Cardiolipin (CL) is an important component of the inner mitochondrial membrane where it constitutes about 20% of the total lipid composition. It is essential for the optimal function of numerous enzymes that are involved in mitochondrial energy metabolism (Wikipedia). Cardiolipin biosynthesis occurs mainly in the mitochondria, but there also exists an alternative synthesis route for CDP-diacylglycerol that takes place in the endoplasmic reticulum. This second route may supplement this pathway. All membrane-localized enzymes are coloured dark green in the image. First, dihydroxyacetone phosphate (or glycerone phosphate) from glycolysis is used by the cytosolic enzyme glycerol-3-phosphate dehydrogenase [NAD(+)] to synthesize sn-glycerol 3-phosphate. Second, the mitochondrial outer membrane enzyme glycerol-3-phosphate acyltransferase esterifies an acyl-group to the sn-1 position of sn-glycerol 3-phosphate to form 1-acyl-sn-glycerol 3-phosphate (lysophosphatidic acid or LPA). Third, the enzyme 1-acyl-sn-glycerol-3-phosphate acyltransferase converts LPA into phosphatidic acid (PA or 1,2-diacyl-sn-glycerol 3-phosphate) by esterifying an acyl-group to the sn-2 position of the glycerol backbone. PA is then transferred to the inner mitochondrial membrane to continue cardiolipin synthesis. Fourth, magnesium-dependent phosphatidate cytidylyltransferase catalyzes the conversion of PA into CDP-diacylglycerol. Fifth, CDP-diacylglycerol--glycerol-3-phosphate 3-phosphatidyltransferase synthesizes phosphatidylglycerophosphate (PGP). Sixth, phosphatidylglycerophosphatase and protein-tyrosine phosphatase dephosphorylates PGP to form phosphatidylglycerol (PG). Last, cardiolipin synthase catalyzes the synthesis of cardiolipin by transferring a phosphatidyl group from a second CDP-diacylglycerol to PG. It requires a divalent metal cation cofactor.

Proteins
Glycerol-3-phosphate dehydrogenase [NAD(+)], cytoplasmic (GPD1, P21695); 1-Acyl-sn-glycerol-3-phosphate acyltransferase epsilon (AGPAT5, Q9NUQ2); Phosphatidate cytidylyltransferase 2 (CDS2, O95674); CDP-diacylglycerol--glycerol-3-phosphate 3-phosphatidyltransferase, mitochondrial (PGS1, Q32NB8); Phosphatidylglycerophosphatase and protein-tyrosine phosphatase 1 (PTPMT1, Q8WUK0); Cardiolipin synthase (CRLS1, Q9UJA2); Glycerol-3-phosphate acyltransferase

Genes in the diagram
GPAM

Metabolites
CDP-DG(14:0/16:0); Coenzyme A; Cytidine monophosphate; Cytidine triphosphate; Dihydroxyacetone phosphate; Glycerol 3-phosphate; Hydrogen Ion; LysoPA(18:4(6Z,9Z,12Z,15Z)/0:0); NAD; NADH; PA(18:4(6Z,9Z,12Z,15Z)/16:0); PG(16:0/16:0); Phosphate; Pyrophosphate; Stearidonoyl-CoA; Water

Reactions among these elements
1. Dihydroxyacetone phosphate + NADH => Glycerol 3-phosphate + NAD; catalysed by Glycerol-3-phosphate dehydrogenase [NAD(+)], cytoplasmic (GPD1)
2. Stearidonoyl-CoA + Glycerol 3-phosphate => Coenzyme A + LysoPA(18:4(6Z,9Z,12Z,15Z)/0:0); catalysed by Glycerol-3-phosphate acyltransferase (GPAM)

References
PMID 16678169, PMID 21173190, PMID 22409430, PMID 16460752, PMID 24549054, PMID 7772607, PMID 14702039, PMID 17974005